One subsystem of KEGGModel (opencobra/cobratoolbox), a genome-scale metabolic model of an organism or community that the file does not name: 35 reactions.
The model file names no subsystems; reactions are grouped by the subsystem or pathway that their identifiers have in BiGG, VMH, KEGG or MetaCyc, so a group may be only a fragment of its pathway.

1. Linoleoyl-CoA, hydrogen-donor:oxygen oxidoreductase
   O2 + AH2 + Linoleoyl-CoA <=> 2 H2O + A + gamma-Linolenoyl-CoA  (cytosol)

2. rxn07723
   O2 + AH2 + Alpha-Linolenoyl-CoA <=> 2 H2O + A + Stearidonyl coenzyme A  (cytosol)

3. rxn11716
   H2O + gamma-Linolenoyl-CoA <=> CoA + Gamolenic acid  (cytosol)

4. rxn07572
   Malonyl CoA C24H33N7O19P3S + Palmitoyl-CoA (n-C16:0CoA) <=> CO2 + CoA + 3-Oxostearoyl-CoA  (cytosol)

5. rxn07573
   H+ + NADPH + 3-Oxostearoyl-CoA <=> NADP+ + 3-Hydroxystearoyl-CoA  (cytosol)

6. enoyl-coa hydratase (c18:0)
   3-Hydroxystearoyl-CoA <=> H2O + Trans-Octadec-2-enoyl-CoA  (cytosol)

7. rxn07575
   H+ + NADPH + Trans-Octadec-2-enoyl-CoA <=> NADP+ + Stearoyl-CoA (n-C18:0CoA)  (cytosol)

8. steroyl-CoA,hydrogen-donor:oxygen oxidoreductase
   O2 + 2 H+ + 2 Ferrocytochrome B5 + Stearoyl-CoA (n-C18:0CoA) <=> 2 H2O + 2 Ferricytochrome b5 + Octadecenoyl-CoA (n-C18:1CoA)  (cytosol)

9. Oleoyl-CoA hydrolase
   H2O + Octadecenoyl-CoA (n-C18:1CoA) <=> CoA + Octadecenoate (n-C18:1)  (cytosol)

10. fatty-acid-CoA thioesterase (octadecanoate)
   H2O + Stearoyl-CoA (n-C18:0CoA) <=> CoA + Octadecanoate (n-C18:0)  (cytosol)

11. rxn07724
   FAD + Tetracosahexaenoyl coenzyme A <=> FADH2 + (2E,6Z,9Z,12Z,15Z,18Z,21Z)-Tetracosahepta-2,6,9,12,15,18,21-enoyl- CoA  (cytosol)

12. rxn07725
   (6Z,9Z,12Z,15Z,18Z,21Z)-3-Hydroxytetracosahexa-6,9,12,15,18,21- enoyl-CoA <=> H2O + (2E,6Z,9Z,12Z,15Z,18Z,21Z)-Tetracosahepta-2,6,9,12,15,18,21-enoyl- CoA  (cytosol)

13. rxn07726
   NAD+ + (6Z,9Z,12Z,15Z,18Z,21Z)-3-Hydroxytetracosahexa-6,9,12,15,18,21- enoyl-CoA <=> H+ + NADH + (6Z,9Z,12Z,15Z,18Z,21Z)-3-Oxotetracosahexa-6,9,12,15,18,21-enoyl-CoA  (cytosol)

14. rxn07727
   Acetyl-CoA + Cervonyl coenzyme A <=> CoA + (6Z,9Z,12Z,15Z,18Z,21Z)-3-Oxotetracosahexa-6,9,12,15,18,21-enoyl-CoA  (cytosol)

15. rxn07740
   FAD + Tetracosapentaenoyl coenzyme A, n-6 <=> FADH2 + (2E,6Z,9Z,12Z,15Z,18Z)-Tetracosahexa-2,6,9,12,15,18-enoyl-CoA  (cytosol)

16. rxn07741
   (6Z,9Z,12Z,15Z,18Z)-3-Hydroxytetracosapenta-6,9,12,15,18-enoyl-CoA <=> H2O + (2E,6Z,9Z,12Z,15Z,18Z)-Tetracosahexa-2,6,9,12,15,18-enoyl-CoA  (cytosol)

17. rxn07742
   NAD+ + (6Z,9Z,12Z,15Z,18Z)-3-Hydroxytetracosapenta-6,9,12,15,18-enoyl-CoA <=> H+ + NADH + (6Z,9Z,12Z,15Z,18Z)-3-Oxotetracosapenta-6,9,12,15,18-enoyl-CoA  (cytosol)

18. rxn07743
   Acetyl-CoA + Docosa-4,7,10,13,16-pentaenoyl coenzyme A <=> CoA + (6Z,9Z,12Z,15Z,18Z)-3-Oxotetracosapenta-6,9,12,15,18-enoyl-CoA  (cytosol)

19. Icosanoyl-CoA hydrolase
   H2O + Arachidyl coenzyme A <=> CoA + Arachidic acid  (cytosol)

20. Linoleoyl-CoA hydrolase
   H2O + Linoleoyl-CoA <=> CoA + Linoleate  (cytosol)

21. rxn11713
   H2O + Alpha-Linolenoyl-CoA <=> CoA + Linolenate  (cytosol)

22. rxn11714
   H2O + (5Z,8Z,11Z,14Z,17Z)-Icosapentaenoyl-CoA <=> CoA + Eicosapentaenoic acid  (cytosol)

23. rxn11715
   H2O + Cervonyl coenzyme A <=> CoA + Docosahexaenoic acid  (cytosol)

24. rxn11717
   H2O + Dihomo-gamma-linolenyl coenzyme A <=> CoA + Dihomo-gamma-linolenic acid (n-6)  (cytosol)

25. rxn11718
   H2O + Arachidonyl-CoA <=> CoA + Arachidonate  (cytosol)

26. rxn11719
   H2O + Behenoyl-CoA <=> CoA + Docosanoate  (cytosol)

27. rxn11720
   H2O + Tetracosanoyl CoA n C240CoA C45H78N7O17P3S <=> CoA + tetracosanoate  (cytosol)

28. rxn11721
   H2O + Icosenoyl-CoA <=> CoA + Icosenoic acid  (cytosol)

29. rxn11722
   H2O + Docosenoyl-CoA <=> CoA + Erucic acid  (cytosol)

30. rxn11723
   H2O + Nervonyl coenzyme A <=> CoA + Nervonic acid  (cytosol)

31. rxn11724
   H2O + Clupanodonyl CoA <=> CoA + Clupanodonic acid  (cytosol)

32. rxn11725
   H2O + (11Z,14Z)-Icosadienoyl-CoA <=> CoA + Icosadienoic acid  (cytosol)

33. rxn11726
   H2O + Adrenyl coenzyme A <=> CoA + adrn  (cytosol)

34. rxn11727
   H2O + (11Z,14Z,17Z)-Icosatrienoyl-CoA <=> CoA + ETA  (cytosol)

35. rxn11801
   H2O + (13Z,16Z)-Docosadi-13,16-enoyl-CoA <=> CoA + 13,16-Docosadienoic acid  (cytosol)

Subsystem: Biosynthesis of unsaturated fatty acids